SRR9222310.asm1 (Gibbons-Lab/2021_microbiome_course_data): Histidine metabolism
Organism: an organism or community that the file does not name
13 reactions and 13 genes.
The model file names no subsystems; reactions are grouped by the subsystem or pathway that their identifiers have in BiGG, VMH, KEGG or MetaCyc, so a group may be only a fragment of its pathway.

1. Phosphoribosylpyrophosphate synthetase, EC 2.7.6.1
   ATP + Alpha-D-Ribose 5-phosphate <-> AMP + H+ + 5-Phospho-alpha-D-ribose 1-diphosphate  (cytosol)
   Genes: k141_10_4 or k141_33_103

2. ATP phosphoribosyltransferase, EC 2.4.2.17
   ATP + 5-Phospho-alpha-D-ribose 1-diphosphate -> Diphosphate + 1-(5-Phosphoribosyl)-ATP  (cytosol)
   Genes: k141_68_423

3. Phosphoribosyl-ATP pyrophosphatase, EC 3.6.1.31
   H2O + 1-(5-Phosphoribosyl)-ATP -> H+ + Diphosphate + 1-(5-Phosphoribosyl)-AMP  (cytosol)
   Genes: k141_68_424 or k141_68_429 or k141_68_430

4. Phosphoribosyl-AMP cyclohydrolase, EC 3.5.4.19
   H2O + 1-(5-Phosphoribosyl)-AMP -> 1-(5-Phosphoribosyl)-5-[(5-phosphoribosylamino)methylideneamino]imidazole-4-carboxamide  (cytosol)
   Genes: k141_68_424 or k141_68_429

5. 1-(5-phosphoribosyl)-5-[(5-phosphoribosylamino)methylideneamino)imidazole-4-carboxamide isomerase, EC 5.3.1.16
   1-(5-Phosphoribosyl)-5-[(5-phosphoribosylamino)methylideneamino]imidazole-4-carboxamide <-> 5-[(5-phospho-1-deoxyribulos-1-ylamino)methylideneamino]-1-(5-phosphoribosyl)imidazole-4-carboxamide  (cytosol)
   Genes: k141_68_427 or k141_68_428

6. Imidazole-glycerol-3-phosphate synthase, EC 2.4.2.-, 4.1.3.-
   L-Glutamine + 5-[(5-phospho-1-deoxyribulos-1-ylamino)methylideneamino]-1-(5-phosphoribosyl)imidazole-4-carboxamide -> 5-Amino-1-(5-Phospho-D-ribosyl)imidazole-4-carboxamide + D-erythro-1-(Imidazol-4-yl)glycerol 3-phosphate + L-Glutamate + H+  (cytosol)
   Genes: k141_68_428 or (k141_68_426 and k141_68_428)

7. Imidazoleglycerol-phosphate dehydratase, EC 4.2.1.19
   D-erythro-1-(Imidazol-4-yl)glycerol 3-phosphate -> H2O + 3-(Imidazol-4-yl)-2-oxopropyl phosphate  (cytosol)
   Genes: k141_68_425

8. Histidinol-phosphate transaminase, EC 2.6.1.9
   L-Glutamate + 3-(Imidazol-4-yl)-2-oxopropyl phosphate -> 2-Oxoglutarate + L-Histidinol phosphate  (cytosol)
   Genes: k141_33_74 or k141_68_421

9. Histidinol-phosphatase, EC 3.1.3.15
   H2O + L-Histidinol phosphate -> L-Histidinol + Phosphate  (cytosol)
   Genes: k141_68_425 or k141_71_14

10. Histidinol dehydrogenase, cytosol, EC 1.1.1.23
   H2O + L-Histidinol + 2 NAD+ -> 3 H+ + L-Histidine + 2 NADH  (cytosol)
   Genes: k141_68_424

11. Histidinol dehydrogenase, EC 1.1.1.23
   H2O + L-Histidinol + 2 NAD+ -> 3 H+ + L-Histidine + 2 NADH  (cytosol)
   Genes: k141_68_424

12. Histidinol dehydrogenase step (Histidinal forming)
   L-Histidinol + NAD+ <-> H+ + L-histidinal + NADH  (cytosol)
   Genes: k141_68_424

13. Histidinol dehydrogenase (histidine forming)
   H2O + L-histidinal + NAD+ -> 2 H+ + L-Histidine + NADH  (cytosol)
   Genes: k141_68_424

Genes: k141_68_423, k141_68_424, k141_68_425, k141_71_14, k141_33_74, k141_68_421, k141_68_428, k141_68_426, k141_68_429, k141_68_430, k141_68_427, k141_10_4, k141_33_103